A KEGG organism pathway
Organism: Anoxybacillus sp. B2M1 (Prokaryotes > Bacteria > Bacilli > Anoxybacillus) (part 6 of 8)
The steps and any description are KEGG's general ones. This genome's genes are matched to them by orthology.

## Further reactions
  3-Oxostearoyl-[acp] <=> (3R)-3-Hydroxyoctadecanoyl-[acyl-carrier protein]. 3-Oxostearoyl-[acp] + NADPH + H+ <=> (3R)-3-Hydroxyoctadecanoyl-[acyl-carrier protein] + NADP+ (R07763, EC 1.1.1.100). Catalysed by 3-oxoacyl-[acyl-carrier protein] reductase: GFC28_1166, fabG, GFC28_1428, GFC28_3397.
  (3R)-3-Hydroxyoctadecanoyl-[acyl-carrier protein] <=> (2E)-Octadecenoyl-[acp]. (3R)-3-Hydroxyoctadecanoyl-[acyl-carrier protein] <=> (2E)-Octadecenoyl-[acp] + H2O (R07764, EC 2.3.1.-, 4.2.1.-). Catalysed by 3-hydroxyacyl-[acyl-carrier-protein] dehydratase: fabZ.
  (2E)-Octadecenoyl-[acp] <=> Octadecanoyl-[acyl-carrier protein]. (2E)-Octadecenoyl-[acp] + NADH + H+ <=> Octadecanoyl-[acyl-carrier protein] + NAD+ (R07765, EC 1.3.1.9). Catalysed by enoyl-[acyl-carrier protein] reductase I: fabI.
  Octanoic acid <=> [Lipoyl-carrier protein E2]-N6-octanoyl-L-lysine. ATP + Octanoic acid + Lipoyl-carrier protein E2 <=> [Lipoyl-carrier protein E2]-N6-octanoyl-L-lysine + AMP + Diphosphate (R12429, EC 6.3.1.20). Catalysed by lipoate---protein ligase: GFC28_2964.
  Retinol <=> Retinal. Retinol + NAD+ <=> Retinal + NADH + H+ (R02124, EC 1.1.1.1). Catalysed by S-(hydroxymethyl)glutathione dehydrogenase / alcohol dehydrogenase: GFC28_1495; alcohol dehydrogenase, propanol-preferring: adh (GFC28_2805).
  CoA <=> Acyl-carrier protein. CoA + Apo-[acyl-carrier protein] <=> Adenosine 3',5'-bisphosphate + Acyl-carrier protein (R01625, EC 2.7.8.7, 2.7.8.-). Catalysed by holo-[acyl-carrier protein] synthase: acpS (GFC28_2396); 4'-phosphopantetheinyl transferase: GFC28_2441.
  Butanoyl-CoA <=> Acetoacetyl-CoA. Butanoyl-CoA + Acetoacetate <=> Butanoic acid + Acetoacetyl-CoA (R01365, EC 2.8.3.9). Catalysed by acetate CoA/acetoacetate CoA-transferase alpha subunit: GFC28_577; acetate CoA/acetoacetate CoA-transferase beta subunit: GFC28_578.
  Acetoacetyl-CoA <=> Acetoacetate. ATP + Acetoacetate + CoA <=> AMP + Diphosphate + Acetoacetyl-CoA (R01357, EC 6.2.1.16). Catalysed by acetoacetyl-CoA synthetase: GFC28_455.
  Acetoacetyl-CoA <=> Acetoacetate. Acetoacetyl-CoA + Acetate <=> Acetoacetate + Acetyl-CoA (R01359, EC 2.8.3.8). Catalysed by acetate CoA/acetoacetate CoA-transferase alpha subunit: GFC28_577; acetate CoA/acetoacetate CoA-transferase beta subunit: GFC28_578.
  Acetoacetyl-CoA <=> (S)-3-Hydroxybutanoyl-CoA. (S)-3-Hydroxybutanoyl-CoA + NADP+ <=> Acetoacetyl-CoA + NADPH + H+ (R01976, EC 1.1.1.157). Catalysed by 3-hydroxybutyryl-CoA dehydrogenase: GFC28_1114, GFC28_2784, GFC28_3615, GFC28_420.
  (R)-3-Hydroxybutanoyl-CoA <=> Poly-beta-hydroxybutyrate. n (R)-3-Hydroxybutanoyl-CoA <=> Poly-beta-hydroxybutyrate + n CoA (R04254, EC 2.3.1.304). Catalysed by poly[(R)-3-hydroxyalkanoate] polymerase subunit PhaC: GFC28_3139.
  3-Oxopropanoate <=> beta-Alanine. beta-Alanine + 2-Oxoglutarate <=> 3-Oxopropanoate + L-Glutamate (R00908, EC 2.6.1.19). Catalysed by 4-aminobutyrate aminotransferase: GFC28_1037.
  Propanoyl-CoA <=> Propanoyl phosphate. Propanoyl-CoA + Orthophosphate <=> Propanoyl phosphate + CoA (R00921, EC 2.3.1.8). Catalysed by phosphate acetyltransferase: pta.
  Propanoyl-CoA <=> 2-Methylacetoacetyl-CoA. Propanoyl-CoA + Acetyl-CoA <=> CoA + 2-Methylacetoacetyl-CoA (R00927, EC 2.3.1.16). Catalysed by acetyl-CoA acyltransferase: GFC28_1113, GFC28_3155.
  Propanoyl-CoA <=> Enzyme N6-(S-propyldihydrolipoyl)lysine. Propanoyl-CoA + Enzyme N6-(dihydrolipoyl)lysine <=> CoA + Enzyme N6-(S-propyldihydrolipoyl)lysine (R10998, EC 2.3.1.168). Catalysed by 2-oxoisovalerate dehydrogenase E2 component (dihydrolipoyl transacylase): GFC28_3800, GFC28_430.
  Propanoyl-CoA <=> Succinyl-CoA. Propanoyl-CoA + Succinate <=> Succinyl-CoA + Propanoate (R11773, EC 2.8.3.27). Catalysed by propionyl-CoA:succinyl-CoA transferase: GFC28_2173.
  Fumarate <=> L-Aspartate. L-Aspartate <=> Fumarate + Ammonia (R00490, EC 4.3.1.1). Catalysed by aspartate ammonia-lyase: aspA (GFC28_1554).
  L-Glutamate <=> L-Glutamine. L-Glutamine + H2O <=> L-Glutamate + Ammonia (R00256, EC 3.5.1.2, 6.3.5.5). Catalysed by glutaminase: glsA (GFC28_1581); carbamoyl-phosphate synthase large subunit: carB; carbamoyl-phosphate synthase small subunit: carA; phosphoribosylformylglycinamidine synthase subunit PurQ / glutaminase: purQ.
  2-Oxoglutaramate <=> 2-Oxoglutarate. 2-Oxoglutaramate + H2O <=> 2-Oxoglutarate + Ammonia (R00269, EC 3.5.1.3). Catalysed by omega-amidase: GFC28_1482.
  L-Glutamate <=> D-Glutamate (R00260, EC 5.1.1.3). Catalysed by glutamate racemase: murI (GFC28_3478).
  2-Oxoglutarate <=> L-Glutamate. 2 L-Glutamate + NADP+ <=> L-Glutamine + 2-Oxoglutarate + NADPH + H+ (R00114, EC 1.4.1.13). Catalysed by glutamate synthase (NADPH) large chain: GFC28_2044, GFC28_998; glutamate synthase (NADPH) small chain: gltD.
  L-Glutamate <=> (S)-1-Pyrroline-5-carboxylate. (S)-1-Pyrroline-5-carboxylate + NAD+ + 2 H2O <=> L-Glutamate + NADH + H+ (R00707, EC 1.2.1.88). Catalysed by 1-pyrroline-5-carboxylate dehydrogenase: pruA.
  2-Oxoglutarate <=> L-Glutamate. L-Glutamate + NAD+ + H2O <=> 2-Oxoglutarate + Ammonia + NADH + H+ (R00243, EC 1.4.1.2). Catalysed by glutamate dehydrogenase: gudB (GFC28_113).
  Glyoxylate <=> Glycolate. Glycolate + NADP+ <=> Glyoxylate + NADPH + H+ (R00465, EC 1.1.1.79). Catalysed by glyoxylate/succinic semialdehyde reductase: GFC28_2166.
  (4R)-4-Hydroxy-2-oxoglutarate <=> L-erythro-4-Hydroxyglutamate. L-erythro-4-Hydroxyglutamate + 2-Oxoglutarate <=> (4R)-4-Hydroxy-2-oxoglutarate + L-Glutamate (R05052, EC 2.6.1.1). Catalysed by aspartate aminotransferase: GFC28_181.
  L-erythro-4-Hydroxyglutamate <=> L-1-Pyrroline-3-hydroxy-5-carboxylate. L-1-Pyrroline-3-hydroxy-5-carboxylate + NAD+ + 2 H2O <=> L-erythro-4-Hydroxyglutamate + NADH + H+ (R04444, EC 1.2.1.88). Catalysed by 1-pyrroline-5-carboxylate dehydrogenase: pruA.
  L-erythro-4-Hydroxyglutamate <=> L-1-Pyrroline-3-hydroxy-5-carboxylate. L-1-Pyrroline-3-hydroxy-5-carboxylate + NADP+ + 2 H2O <=> L-erythro-4-Hydroxyglutamate + NADPH + H+ (R04445, EC 1.2.1.88). Catalysed by 1-pyrroline-5-carboxylate dehydrogenase: pruA.
  L-erythro-4-Hydroxyglutamate <=> L-4-Hydroxyglutamate semialdehyde. L-erythro-4-Hydroxyglutamate + NADH + H+ <=> L-4-Hydroxyglutamate semialdehyde + NAD+ + H2O (R05051, EC 1.2.1.88). Catalysed by 1-pyrroline-5-carboxylate dehydrogenase: pruA.
  Glyoxylate <=> Glycolate. Glycolate + Acceptor <=> Glyoxylate + Reduced acceptor (R00476, EC 1.1.99.14). Catalysed by glycolate dehydrogenase FAD-linked subunit: GFC28_1519, glcD; glycolate dehydrogenase FAD-binding subunit: GFC28_1521; glycolate dehydrogenase iron-sulfur subunit: GFC28_1520, GFC28_2144.
  Pyridoxine <=> Pyridoxine phosphate. ATP + Pyridoxine <=> ADP + Pyridoxine phosphate (R01909, EC 2.7.1.35). Catalysed by pyridoxine kinase: thiD (GFC28_2448).
  alpha-Aminopropiononitrile <=> Alanine. alpha-Aminopropiononitrile + 2 H2O <=> Alanine + Ammonia (R03542, EC 3.5.5.1). Catalysed by nitrilase: GFC28_1560.
  gamma-Amino-gamma-cyanobutanoate <=> Glutamate. gamma-Amino-gamma-cyanobutanoate + 2 H2O <=> Glutamate + Ammonia (R01887, EC 3.5.5.1). Catalysed by nitrilase: GFC28_1560.
  Acetate <=> Acetyl adenylate. ATP + Acetate <=> Diphosphate + Acetyl adenylate (R00316, EC 6.2.1.1). Catalysed by acetyl-CoA synthetase: GFC28_3370, GFC28_3381, GFC28_3391.
  Acetyl adenylate <=> Acetyl-CoA. Acetyl adenylate + CoA <=> AMP + Acetyl-CoA (R00236, EC 6.2.1.1). Catalysed by acetyl-CoA synthetase: GFC28_3370, GFC28_3381, GFC28_3391.
  Acetaldehyde <=> Acetate. Acetaldehyde + NAD+ + H2O <=> Acetate + NADH + H+ (R00710, EC 1.2.1.3). Catalysed by aldehyde dehydrogenase (NAD+): GFC28_2804, GFC28_419.
  Acetaldehyde <=> Acetate. Acetaldehyde + NADP+ + H2O <=> Acetate + NADPH + H+ (R00711, EC 1.2.1.-). Catalysed by aldehyde dehydrogenase: GFC28_2886.
  Acetyl phosphate <=> Acetate. Acetyl phosphate + H2O <=> Acetate + Orthophosphate (R00317, EC 3.6.1.7). Catalysed by acylphosphatase: acyP (GFC28_2133).
  Pyruvate <=> (S)-Lactate. (S)-Lactate + NAD+ <=> Pyruvate + NADH + H+ (R00703, EC 1.1.1.27). Catalysed by L-lactate dehydrogenase: GFC28_3718.
  Pyruvate <=> L-Cysteine. L-Cysteine + H2O <=> Hydrogen sulfide + Pyruvate + Ammonia (R00782, EC 4.4.1.1, 4.4.1.13). Catalysed by cysteine-S-conjugate beta-lyase: metC; cysteine-S-conjugate beta-lyase: patB; cystathionine gamma-lyase / homocysteine desulfhydrase: GFC28_3612.
  L-Cystine <=> Thiocysteine. L-Cystine + H2O <=> Pyruvate + Ammonia + Thiocysteine (R02408, EC 4.4.1.1, 4.4.1.13). Catalysed by cysteine-S-conjugate beta-lyase: metC; cysteine-S-conjugate beta-lyase: patB; cystathionine gamma-lyase / homocysteine desulfhydrase: GFC28_3612.
  L-Cysteate <=> 3-Sulfopyruvate. L-Cysteate + 2-Oxoglutarate <=> 3-Sulfopyruvate + L-Glutamate (R02433, EC 2.6.1.1). Catalysed by aspartate aminotransferase: GFC28_181.
  D-Alanine <=> D-Alanyl-D-alanine. ATP + 2 D-Alanine <=> ADP + Orthophosphate + D-Alanyl-D-alanine (R01150, EC 6.3.2.4). Catalysed by D-alanine-D-alanine ligase: GFC28_2401.
  Pyruvate <=> Mercaptopyruvate. Mercaptopyruvate + Thioredoxin <=> Hydrogen sulfide + Pyruvate + Thioredoxin disulfide (R03105, EC 2.8.1.2). Catalysed by thiosulfate/3-mercaptopyruvate sulfurtransferase: GFC28_562.
  3-Sulfinylpyruvate <=> 3-Sulfino-L-alanine. 3-Sulfino-L-alanine + 2-Oxoglutarate <=> 3-Sulfinylpyruvate + L-Glutamate (R02619, EC 2.6.1.1). Catalysed by aspartate aminotransferase: GFC28_181.
  L-Cysteine + [Enzyme]-cysteine <=> [Enzyme]-S-sulfanylcysteine. [Enzyme]-cysteine + L-Cysteine <=> [Enzyme]-S-sulfanylcysteine + L-Alanine (R07460, EC 2.8.1.7). Catalysed by cysteine desulfurase: GFC28_3378, GFC28_3554, GFC28_3589.
  Taurine <=> Sulfoacetaldehyde. Taurine + Pyruvate <=> Sulfoacetaldehyde + L-Alanine (R05652, EC 2.6.1.77). Catalysed by taurine-pyruvate aminotransferase: GFC28_986.
  Mercaptopyruvate <=> L-Cysteine. L-Cysteine + 2-Oxoglutarate <=> Mercaptopyruvate + Glutamate (R00896, EC 2.6.1.1). Catalysed by aspartate aminotransferase: GFC28_181.
  Phosphoenolpyruvate <=> Pyruvate. Nucleoside triphosphate + Pyruvate <=> NDP + Phosphoenolpyruvate (R02320, EC 2.7.1.40). Catalysed by pyruvate kinase: pyk.
  Oxaloacetate <=> L-Aspartate. L-Aspartate + H2O + Oxygen <=> Oxaloacetate + Ammonia + Hydrogen peroxide (R00357, EC 1.4.3.16, 1.4.3.2). Catalysed by L-aspartate oxidase: nadB; L-amino-acid oxidase: GFC28_222.
  L-Threonine O-3-phosphate <=> D-1-Aminopropan-2-ol O-phosphate. L-Threonine O-3-phosphate <=> D-1-Aminopropan-2-ol O-phosphate + CO2 (R06530, EC 4.1.1.81). Catalysed by threonine-phosphate decarboxylase: GFC28_88.
  Glyoxylate <=> Glycolate. Glycolate + NAD+ <=> Glyoxylate + NADH + H+ (R00717, EC 1.1.1.26). Catalysed by glyoxylate reductase: GFC28_3189.
  2-Oxoglutarate <=> Succinyl-CoA. 2-Oxoglutarate + CoA + NAD+ <=> Succinyl-CoA + CO2 + NADH + H+ (R08549, EC 1.2.1.105). Catalysed by 2-oxoglutarate dehydrogenase E1 component: sucA; dihydrolipoyl dehydrogenase: lpdA; 2-oxoglutarate dehydrogenase E2 component (dihydrolipoamide succinyltransferase): sucB.
  D-Glutamate <=> D-Glutamine. D-Glutamine + H2O <=> D-Glutamate + Ammonia (R01579, EC 3.5.1.2). Catalysed by glutaminase: glsA; phosphoribosylformylglycinamidine synthase subunit PurQ / glutaminase: purQ.
  2-Hydroxy-6-oxoocta-2,4,7-trienoate <=> 3-Vinylcatechol. 3-Vinylcatechol + Oxygen <=> 2-Hydroxy-6-oxoocta-2,4,7-trienoate (R05404, EC 1.13.11.2). Catalysed by catechol 2,3-dioxygenase: GFC28_1952.
  2-Methylpropanoyl-CoA <=> 2-Methylprop-2-enoyl-CoA. 2-Methylpropanoyl-CoA + Acceptor <=> 2-Methylprop-2-enoyl-CoA + Reduced acceptor (R02661, EC 1.3.8.1, 1.3.8.7). Catalysed by butyryl-CoA dehydrogenase: GFC28_2786; acyl-CoA dehydrogenase: GFC28_1117.
  2-Methylprop-2-enoyl-CoA <=> (S)-3-Hydroxyisobutyryl-CoA. 2-Methylprop-2-enoyl-CoA + H2O <=> (S)-3-Hydroxyisobutyryl-CoA (R04224, EC 4.2.1.17). Catalysed by enoyl-CoA hydratase: GFC28_417.
  (S)-Methylmalonate semialdehyde <=> Propanoyl-CoA. (S)-Methylmalonate semialdehyde + CoA + NAD+ <=> Propanoyl-CoA + CO2 + NADH + H+ (R00935, EC 1.2.1.27). Catalysed by malonate-semialdehyde dehydrogenase (acetylating) / methylmalonate-semialdehyde dehydrogenase: mmsA.
  (S)-Methylmalonate semialdehyde <=> Methylmalonate. (S)-Methylmalonate semialdehyde + NAD+ + H2O <=> Methylmalonate + NADH + H+ (R03869, EC 1.2.1.3). Catalysed by aldehyde dehydrogenase (NAD+): GFC28_2804, GFC28_419.
  2-Methylpropanoyl-CoA <=> [Dihydrolipoyllysine-residue (2-methylpropanoyl)transferase] S-(2-methylpropanoyl)dihydrolipoyllysine. 2-Methylpropanoyl-CoA + Enzyme N6-(dihydrolipoyl)lysine <=> CoA + [Dihydrolipoyllysine-residue (2-methylpropanoyl)transferase] S-(2-methylpropanoyl)dihydrolipoyllysine (R02662, EC 2.3.1.168). Catalysed by 2-oxoisovalerate dehydrogenase E2 component (dihydrolipoyl transacylase): GFC28_3800, GFC28_430.
  L-Phenylalanine <=> Phenylpyruvate. L-Phenylalanine + H2O + NAD+ <=> Phenylpyruvate + Ammonia + NADH + H+ (R00688, EC 1.4.1.20). Catalysed by phenylalanine dehydrogenase: pdh (GFC28_427).
  L-Phenylalanine <=> Phenylpyruvate. L-Phenylalanine + H2O + Oxygen <=> Phenylpyruvate + Ammonia + Hydrogen peroxide (R00689, EC 1.4.3.2). Catalysed by L-amino-acid oxidase: GFC28_222.
  2,5-Dihydroxybenzoate <=> Maleylpyruvate. 2,5-Dihydroxybenzoate + Oxygen <=> Maleylpyruvate (R02656, EC 1.13.11.4). Catalysed by gentisate 1,2-dioxygenase: gtdA-2 (GFC28_3621), GFC28_3627.
  L-Phenylalanine <=> 2-Phenylacetamide. L-Phenylalanine + Oxygen <=> 2-Phenylacetamide + CO2 (R00698, EC 1.11.1.21). Catalysed by catalase-peroxidase: katG (GFC28_768).
  L-Tyrosine <=> 3-(4-Hydroxyphenyl)pyruvate. L-Tyrosine + H2O + NAD+ <=> 3-(4-Hydroxyphenyl)pyruvate + Ammonia + NADH + H+ (R09830, EC 1.4.1.20). Catalysed by phenylalanine dehydrogenase: pdh.
  4-Hydroxyphenylacetate <=> 3,4-Dihydroxyphenylacetate. 4-Hydroxyphenylacetate + Oxygen + NADH + H+ <=> 3,4-Dihydroxyphenylacetate + NAD+ + H2O (R02698, EC 1.14.14.9). Catalysed by 4-hydroxyphenylacetate 3-monooxygenase: hpaB (GFC28_1574), hpaB (GFC28_3725).
  4-Coumaryl alcohol <=> p-Hydroxyphenyl lignin (R04007, EC 1.11.1.21). Catalysed by catalase-peroxidase: katG.
  Coniferyl alcohol <=> Guaiacyl lignin (R02596, EC 1.11.1.21). Catalysed by catalase-peroxidase: katG.
  Sinapyl alcohol <=> Syringyl lignin (R03919, EC 1.11.1.21). Catalysed by catalase-peroxidase: katG.
  Itaconate <=> Itaconyl-CoA. ATP + Itaconate + CoA <=> ADP + Orthophosphate + Itaconyl-CoA (R02404, EC 6.2.1.5). Catalysed by succinyl-CoA synthetase alpha subunit: sucD; succinyl-CoA synthetase beta subunit: sucC.
  Glycerone phosphate <=> Methylglyoxal. Glycerone phosphate <=> Methylglyoxal + Orthophosphate (R01016, EC 4.2.3.3). Catalysed by methylglyoxal synthase: mgsA (GFC28_170).
  2-Deoxy-5-keto-D-gluconic acid 6-phosphate <=> 2-Deoxy-5-keto-D-gluconic acid. 2-Deoxy-5-keto-D-gluconic acid + ATP <=> 2-Deoxy-5-keto-D-gluconic acid 6-phosphate + ADP (R05661, EC 2.7.1.92). Catalysed by 5-dehydro-2-deoxygluconokinase: iolC (GFC28_274).
  D-Ribulose 5-phosphate <=> D-Ribulose. ATP + D-Ribulose <=> ADP + D-Ribulose 5-phosphate (R01526, EC 2.7.1.16). Catalysed by L-ribulokinase: araB (GFC28_339), araB (GFC28_956).
  GTP <=> Guanosine 3'-diphosphate 5'-triphosphate. ATP + GTP <=> AMP + Guanosine 3'-diphosphate 5'-triphosphate (R00429, EC 2.7.6.5). Catalysed by GTP diphosphokinase / guanosine-3',5'-bis(diphosphate) 3'-diphosphatase: GFC28_3578; GTP pyrophosphokinase: GFC28_1786.
  Guanosine 3'-diphosphate 5'-triphosphate <=> Guanosine 3',5'-bis(diphosphate). Guanosine 3'-diphosphate 5'-triphosphate + H2O <=> Guanosine 3',5'-bis(diphosphate) + Orthophosphate (R03409, EC 3.6.1.11, 3.6.1.40). Catalysed by exopolyphosphatase / guanosine-5'-triphosphate,3'-diphosphate pyrophosphatase: GFC28_1416.
  Guanosine 3',5'-bis(diphosphate) <=> GDP. Guanosine 3',5'-bis(diphosphate) + H2O <=> GDP + Diphosphate (R00336, EC 3.1.7.2). Catalysed by GTP diphosphokinase / guanosine-3',5'-bis(diphosphate) 3'-diphosphatase: GFC28_3578.
  GDP <=> GTP. GTP + Pyruvate <=> GDP + Phosphoenolpyruvate (R00430, EC 2.7.1.40). Catalysed by pyruvate kinase: pyk.
  Guanine <=> GMP. GMP + Diphosphate <=> Guanine + 5-Phospho-alpha-D-ribose 1-diphosphate (R01229, EC 2.4.2.22, 2.4.2.8). Catalysed by hypoxanthine phosphoribosyltransferase: hpt (GFC28_2612); xanthine phosphoribosyltransferase: xpt (GFC28_554).
  Xanthine <=> Xanthosine 5'-phosphate. Xanthosine 5'-phosphate + Diphosphate <=> Xanthine + 5-Phospho-alpha-D-ribose 1-diphosphate (R02142, EC 2.4.2.22, 2.4.2.8). Catalysed by hypoxanthine phosphoribosyltransferase: hpt; xanthine phosphoribosyltransferase: xpt.
  Xanthosine <=> Xanthine. Xanthosine + Orthophosphate <=> Xanthine + alpha-D-Ribose 1-phosphate (R02297, EC 2.4.2.1). Catalysed by purine-nucleoside phosphorylase: GFC28_43; purine-nucleoside phosphorylase: deoD.
  dGTP <=> dGMP. dGTP + H2O <=> dGMP + Diphosphate (R01855, EC 3.6.1.-). Catalysed by XTP/dITP diphosphohydrolase: rdgB (GFC28_3481).
  Deoxyguanosine <=> dGMP. ATP + Deoxyguanosine <=> ADP + dGMP (R01967, EC 2.7.1.113). Catalysed by deoxyguanosine kinase: GFC28_2669.
  Deoxyguanosine <=> Guanine. Deoxyguanosine + Orthophosphate <=> Guanine + 2-Deoxy-D-ribose 1-phosphate (R01969, EC 2.4.2.1). Catalysed by purine-nucleoside phosphorylase: GFC28_43; purine-nucleoside phosphorylase: deoD.
  Dihydrofolate <=> Folate. Dihydrofolate + NAD+ <=> Folate + NADH + H+ (R02235, EC 1.5.1.3). Catalysed by dihydrofolate reductase: dfrA.
  Folate <=> Tetrahydrofolate. Tetrahydrofolate + 2 NAD+ <=> Folate + 2 NADH + 2 H+ (R00937, EC 1.5.1.3). Catalysed by dihydrofolate reductase: dfrA.
  Tetrahydrofolate <=> 10-Formyltetrahydrofolate. 10-Formyltetrahydrofolate + H2O <=> Formate + Tetrahydrofolate (R00944, EC 3.5.1.10). Catalysed by formyltetrahydrofolate deformylase: purU (GFC28_798).
  Folinic acid <=> 5,10-Methenyltetrahydrofolate. ATP + Folinic acid + H+ <=> ADP + Orthophosphate + 5,10-Methenyltetrahydrofolate (R02301, EC 6.3.3.2). Catalysed by 5-formyltetrahydrofolate cyclo-ligase: GFC28_3716.
  Tetrahydrofolate <=> 10-Formyltetrahydrofolate. L-Methionyl-tRNA + 10-Formyltetrahydrofolate <=> Tetrahydrofolate + N-Formylmethionyl-tRNA (R03940, EC 2.1.2.9). Catalysed by methionyl-tRNA formyltransferase: fmt (GFC28_1284).
  Tetrahydrofolate <=> 5,10-Methenyltetrahydrofolate. 5'-Phosphoribosylglycinamide + 5,10-Methenyltetrahydrofolate + H2O <=> 5'-Phosphoribosyl-N-formylglycinamide + Tetrahydrofolate (R04326, EC 2.1.2.2). Catalysed by phosphoribosylglycinamide formyltransferase 1: purN.
  Folate <=> Tetrahydrofolate. Tetrahydrofolate + 2 NADP+ <=> Folate + 2 NADPH + 2 H+ (R00940, EC 1.5.1.3). Catalysed by dihydrofolate reductase: dfrA.
  Dihydrofolate <=> Folate. Dihydrofolate + NADP+ <=> Folate + NADPH + H+ (R02236, EC 1.5.1.3). Catalysed by dihydrofolate reductase: dfrA.
  L-Methionine <=> 4-Methylthio-2-oxobutanoic acid. L-Methionine + H2O + Oxygen <=> 4-Methylthio-2-oxobutanoic acid + Ammonia + Hydrogen peroxide (R00648, EC 1.4.3.2). Catalysed by L-amino-acid oxidase: GFC28_222.
  L-Methionine <=> Methanethiol. O-Acetyl-L-homoserine + Methanethiol <=> L-Methionine + Acetate (R00651, EC 2.5.1.49). Catalysed by O-acetylhomoserine (thiol)-lyase: GFC28_3162.
  Thiosulfate <=> Sulfite. Thiosulfate + Cyanide ion <=> Sulfite + Thiocyanate (R01931, EC 2.8.1.1). Catalysed by thiosulfate/3-mercaptopyruvate sulfurtransferase: GFC28_562.
  P1,P4-Bis(5'-adenosyl)tetraphosphate <=> ADP. P1,P4-Bis(5'-adenosyl)tetraphosphate + H2O <=> 2 ADP (R00125, EC 3.6.1.41). Catalysed by bis(5'-nucleosyl)-tetraphosphatase (symmetrical): GFC28_3644.
  Adenosine <=> Adenine. Adenosine + Orthophosphate <=> Adenine + alpha-D-Ribose 1-phosphate (R01561, EC 2.4.2.1). Catalysed by purine-nucleoside phosphorylase: GFC28_43; purine-nucleoside phosphorylase: deoD; purine-nucleoside/S-methyl-5'-thioadenosine phosphorylase / adenosine deaminase: GFC28_1313.
  AMP <=> Adenine. AMP + Diphosphate <=> Adenine + 5-Phospho-alpha-D-ribose 1-diphosphate (R00190, EC 2.4.2.7). Catalysed by adenine phosphoribosyltransferase: apt (GFC28_3577).
  dATP <=> dADP. dATP + Pyruvate <=> dADP + Phosphoenolpyruvate (R01138, EC 2.7.1.40). Catalysed by pyruvate kinase: pyk.
  dADP <=> dAMP. ATP + dAMP <=> ADP + dADP (R01547, EC 2.7.4.3). Catalysed by adenylate kinase: adk.
  Deoxyadenosine <=> Adenine. Deoxyadenosine + Orthophosphate <=> Adenine + 2-Deoxy-D-ribose 1-phosphate (R02557, EC 2.4.2.1). Catalysed by purine-nucleoside phosphorylase: GFC28_43; purine-nucleoside phosphorylase: deoD.
  dAMP <=> Deoxyadenosine. ATP + Deoxyadenosine <=> ADP + dAMP (R02089, EC 2.7.1.76). Catalysed by deoxyadenosine/deoxycytidine kinase: GFC28_2670.
  L-Methionine <=> Methanethiol. L-Methionine + H2O <=> Methanethiol + Ammonia + 2-Oxobutanoate (R00654, EC 4.4.1.11). Catalysed by methionine-gamma-lyase: megL (GFC28_408).
  L-Methionine <=> L-Methionine S-oxide. L-Methionine + Thioredoxin disulfide + H2O <=> L-Methionine S-oxide + Thioredoxin (R02025, EC 1.8.4.14). Catalysed by L-methionine (R)-S-oxide reductase: GFC28_3375.
  Cob(I)yrinate a,c diamide <=> Adenosyl cobyrinate a,c diamide. Cob(I)yrinate a,c diamide + ATP <=> Adenosyl cobyrinate a,c diamide + Triphosphate (R05220, EC 2.5.1.17). Catalysed by cob(I)alamin adenosyltransferase: GFC28_93; cob(I)alamin adenosyltransferase: cobO.
  1-(5'-Phosphoribosyl)-5-amino-4-imidazolecarboxamide <=> 5-Amino-4-imidazolecarboxyamide. 1-(5'-Phosphoribosyl)-5-amino-4-imidazolecarboxamide + Diphosphate <=> 5-Amino-4-imidazolecarboxyamide + 5-Phospho-alpha-D-ribose 1-diphosphate (R04378, EC 2.4.2.7). Catalysed by adenine phosphoribosyltransferase: apt.
  Hypoxanthine <=> Adenine. Adenine + H2O <=> Hypoxanthine + Ammonia (R01244, EC 3.5.4.2). Catalysed by adenine deaminase: ade (GFC28_2231), GFC28_2257, GFC28_338.
  Hypoxanthine <=> Deoxyinosine. Deoxyinosine + Orthophosphate <=> Hypoxanthine + 2-Deoxy-D-ribose 1-phosphate (R02748, EC 2.4.2.1). Catalysed by purine-nucleoside phosphorylase: GFC28_43; purine-nucleoside phosphorylase: deoD.
  IMP <=> Hypoxanthine. IMP + Diphosphate <=> Hypoxanthine + 5-Phospho-alpha-D-ribose 1-diphosphate (R01132, EC 2.4.2.8). Catalysed by hypoxanthine phosphoribosyltransferase: hpt.
  Dimethylallyl diphosphate <=> tRNA containing 6-isopentenyladenosine. Dimethylallyl diphosphate + tRNA adenine <=> Diphosphate + tRNA containing 6-isopentenyladenosine (R01122, EC 2.5.1.75). Catalysed by tRNA dimethylallyltransferase: miaA (GFC28_1121).
  3-Methyl-2-oxobutanoic acid <=> L-Valine. L-Valine + H2O + NAD+ <=> 3-Methyl-2-oxobutanoic acid + Ammonia + NADH + H+ (R01434, EC 1.4.1.9). Catalysed by leucine dehydrogenase: ldh (GFC28_3795).
  3-Methyl-2-oxobutanoic acid <=> [Dihydrolipoyllysine-residue (2-methylpropanoyl)transferase] S-(2-methylpropanoyl)dihydrolipoyllysine. 3-Methyl-2-oxobutanoic acid + Enzyme N6-(lipoyl)lysine <=> [Dihydrolipoyllysine-residue (2-methylpropanoyl)transferase] S-(2-methylpropanoyl)dihydrolipoyllysine + CO2 (R01701, EC 1.2.4.4). Catalysed by 2-oxoisovalerate dehydrogenase E1 component subunit alpha: GFC28_3798, pdhA; 2-oxoisovalerate dehydrogenase E1 component subunit beta: bfmBAB, GFC28_429.
  2-Oxobutanoate <=> 2-(alpha-Hydroxypropyl)thiamine diphosphate. 2-Oxobutanoate + Thiamin diphosphate <=> 2-(alpha-Hydroxypropyl)thiamine diphosphate + CO2 (R10996, EC 1.2.4.4). Catalysed by 2-oxoisovalerate dehydrogenase E1 component subunit alpha: GFC28_3798, pdhA; 2-oxoisovalerate dehydrogenase E1 component subunit beta: bfmBAB, GFC28_429.
  2-(alpha-Hydroxypropyl)thiamine diphosphate <=> Enzyme N6-(S-propyldihydrolipoyl)lysine. 2-(alpha-Hydroxypropyl)thiamine diphosphate + Enzyme N6-(lipoyl)lysine <=> Enzyme N6-(S-propyldihydrolipoyl)lysine + Thiamin diphosphate (R10997, EC 1.2.4.4). Catalysed by 2-oxoisovalerate dehydrogenase E1 component subunit alpha: GFC28_3798, pdhA; 2-oxoisovalerate dehydrogenase E1 component subunit beta: bfmBAB, GFC28_429.
  (S)-3-Methyl-2-oxopentanoic acid <=> L-Isoleucine. L-Isoleucine + NAD+ + H2O <=> (S)-3-Methyl-2-oxopentanoic acid + Ammonia + NADH + H+ (R02196, EC 1.4.1.9). Catalysed by leucine dehydrogenase: ldh.
  (S)-3-Methyl-2-oxopentanoic acid <=> [Dihydrolipoyllysine-residue (2-methylpropanoyl)transferase] S-(2-methylbutanoyl)dihydrolipoyllysine. (S)-3-Methyl-2-oxopentanoic acid + Enzyme N6-(lipoyl)lysine <=> [Dihydrolipoyllysine-residue (2-methylpropanoyl)transferase] S-(2-methylbutanoyl)dihydrolipoyllysine + CO2 (R04225, EC 1.2.4.4). Catalysed by 2-oxoisovalerate dehydrogenase E1 component subunit alpha: GFC28_3798, pdhA; 2-oxoisovalerate dehydrogenase E1 component subunit beta: bfmBAB, GFC28_429.
  (S)-2-Methylbutanoyl-CoA <=> [Dihydrolipoyllysine-residue (2-methylpropanoyl)transferase] S-(2-methylbutanoyl)dihydrolipoyllysine. (S)-2-Methylbutanoyl-CoA + Enzyme N6-(dihydrolipoyl)lysine <=> CoA + [Dihydrolipoyllysine-residue (2-methylpropanoyl)transferase] S-(2-methylbutanoyl)dihydrolipoyllysine (R03174, EC 2.3.1.168). Catalysed by 2-oxoisovalerate dehydrogenase E2 component (dihydrolipoyl transacylase): GFC28_3800, GFC28_430.
  alpha-D-Glucose <=> D-Fructose (R00878, EC 5.3.1.5). Catalysed by xylose isomerase: xylA (GFC28_924).
  D-Fructose <=> D-Fructose 6-phosphate. ATP + D-Fructose <=> ADP + D-Fructose 6-phosphate (R00760, EC 2.7.1.4). Catalysed by fructokinase: GFC28_2878.
  D-Fructose 1-phosphate <=> Glycerone phosphate. D-Fructose 1-phosphate <=> Glycerone phosphate + D-Glyceraldehyde (R02568, EC 4.1.2.13). Catalysed by fructose-bisphosphate aldolase, class II: GFC28_278, fba.
  D-Fructose 1-phosphate <=> D-Fructose 1,6-bisphosphate. ATP + D-Fructose 1-phosphate <=> ADP + D-Fructose 1,6-bisphosphate (R13203, EC 2.7.1.56). Catalysed by 1-phosphofructokinase: pfkB (GFC28_906).
  D-Fructose <=> D-Fructose 1-phosphate. Protein N(pi)-phospho-L-histidine + D-Fructose <=> Protein histidine + D-Fructose 1-phosphate (R03232, EC 2.7.1.202). Catalysed by fructose PTS system EIIBC or EIIC component: fruA (GFC28_905).
  alpha-D-Glucose <=> beta-D-Glucose (R01602, EC 5.1.3.3). Catalysed by aldose 1-epimerase: GFC28_949.
  beta-D-Glucose <=> beta-D-Glucose 6-phosphate. ATP + beta-D-Glucose <=> ADP + beta-D-Glucose 6-phosphate (R01600, EC 2.7.1.2). Catalysed by glucokinase: glcK.
  alpha-D-Glucose <=> Dextrin. Dextrin + H2O <=> D-Glucose + Dextrin (R01791, EC 3.2.1.10). Catalysed by oligo-1,6-glucosidase: malL (GFC28_1977), malL (GFC28_2758).
  alpha-D-Glucose 6-phosphate <=> alpha-D-Glucose. Protein N(pi)-phospho-L-histidine + D-Glucose <=> Protein histidine + alpha-D-Glucose 6-phosphate (R02738, EC 2.7.1.199). Catalysed by sugar PTS system EIIA component: ptbA (GFC28_811), ptbA (GFC28_812); glucose PTS system EIICBA or EIICB component: ptsG (GFC28_1432).
  CTP <=> CMP. CTP + H2O <=> CMP + Diphosphate (R00515, EC 3.6.1.-). Catalysed by nucleoside triphosphate pyrophosphatase: maf (GFC28_3528).
  Cytidine <=> Uridine. Cytidine + H2O <=> Uridine + Ammonia (R01878, EC 3.5.4.5). Catalysed by cytidine deaminase: cdd (GFC28_3675).
  Uracil <=> Pseudouridine 5'-phosphate. Uracil + D-Ribose 5-phosphate <=> Pseudouridine 5'-phosphate + H2O (R01055, EC 4.2.1.70). Catalysed by pseudouridylate synthase: GFC28_386.
  Cytidine <=> Cytosine. Cytidine + Orthophosphate <=> Cytosine + alpha-D-Ribose 1-phosphate (R02296, EC 2.4.2.2). Catalysed by pyrimidine-nucleoside phosphorylase: pdp.
  CMP <=> Cytidine. ATP + Cytidine <=> ADP + CMP (R00513, EC 2.7.1.48). Catalysed by uridine kinase: udk (GFC28_3604).
  CMP <=> Cytidine. UTP + Cytidine <=> UDP + CMP (R00516). Catalysed by uridine kinase: udk.
  CMP <=> Cytidine. GTP + Cytidine <=> GDP + CMP (R00517, EC 2.7.1.48). Catalysed by uridine kinase: udk.
  CMP <=> Cytidine. dATP + Cytidine <=> dADP + CMP (R01548). Catalysed by uridine kinase: udk.
  CMP <=> Cytidine. dGTP + Cytidine <=> dGDP + CMP (R02091). Catalysed by uridine kinase: udk.
  CMP <=> Cytidine. dCTP + Cytidine <=> dCDP + CMP (R02371). Catalysed by uridine kinase: udk.
  CMP <=> Cytidine. dUTP + Cytidine <=> dUDP + CMP (R02372). Catalysed by uridine kinase: udk.
  CDP <=> CMP. ATP + CMP <=> ADP + CDP (R00512, EC 2.7.4.25). Catalysed by CMP/dCMP kinase: cmk (GFC28_126).
  dUDP <=> dUMP. ATP + dUMP <=> ADP + dUDP (R02098, EC 2.7.4.9). Catalysed by dTMP kinase: tmk.

This pathway is Metabolic pathways - Anoxybacillus sp. B2M1.
KEGG pathway anm01100
